AGORA2 Blautia torques ERR1022291: Fatty acid oxidation
Organism: Blautia torques ERR1022291
8 reactions and 5 genes.

reaction | equation | compartment | EC | gene rule | PMID
acetyl-CoA C-acyltransferase (butanoyl-CoA) (r) | Acetyl-CoA + Butanoyl-CoA <-> 3-Oxohexanoyl-CoA + CoA | cytosol | 2.3.1.16 | ERR1022291.contigs.RAST.CDS.1994 or ERR1022291.contigs.RAST.CDS.1994 | -
acetyl-CoA C-acyltransferase (hexanoyl-CoA) (r) | Acetyl-CoA + Hexanoyl-CoA (n-C6:0CoA) <-> 3-Oxooctanoyl-CoA + CoA | cytosol | 2.3.1.16 | ERR1022291.contigs.RAST.CDS.1994 | -
acetyl-CoA C-acyltransferase (octanoyl-CoA) (r) | Acetyl-CoA + Octanoyl-CoA (n-C8:0CoA) <-> 3-Oxodecanoyl-CoA + CoA | cytosol | 2.3.1.16 | ERR1022291.contigs.RAST.CDS.1994 | -
acetyl-CoA C-acyltransferase (decanoyl-CoA) (r) | Acetyl-CoA + Decanoyl-CoA (n-C10:0CoA) <-> 3-Oxododecanoyl-CoA + CoA | cytosol | 2.3.1.16 | ERR1022291.contigs.RAST.CDS.1994 | -
acetyl-CoA C-acyltransferase (dodecanoyl-CoA) (r) | Acetyl-CoA + Dodecanoyl-CoA (n-C12:0CoA) <-> 3-Oxotetradecanoyl-CoA + CoA | cytosol | 2.3.1.16 | ERR1022291.contigs.RAST.CDS.1994 | -
acetyl-CoA C-acyltransferase (tetradecanoyl-CoA) (r) | Acetyl-CoA + Tetradecanoyl-CoA (n-C14:0CoA) <-> 3-oxopalmitoyl-CoA(4-) + CoA | cytosol | 2.3.1.16 | ERR1022291.contigs.RAST.CDS.1994 | -
Acetyl Coenzyme A Acp Transacylase | acyl carrier protein + Acetyl-CoA <-> Acetyl-ACP + CoA | cytosol | 2.3.1.38 | ERR1022291.contigs.RAST.CDS.2115 and ERR1022291.contigs.RAST.CDS.2110 | -
Malonyl Coenzyme A-Acp Transacylase | acyl carrier protein + Malonyl-CoA <-> CoA + Malonyl-[acyl-carrier protein] | cytosol | 2.3.1.85 | ERR1022291.contigs.RAST.CDS.2112 or ERR1022291.contigs.RAST.CDS.1195 | -